Pathway: Phosphotransferase system (PTS) - Thalassospira sp. B30-1
KEGG pathway thad02060
Organism: Thalassospira sp. B30-1 (Prokaryotes > Bacteria > Alphaproteobacteria > Thalassospira)
Genes are placed on KEGG's reference pathway by orthology. The organism may not use every step.
Class: Environmental Information Processing > Membrane transport

The phosphoenolpyruvate (PEP)-dependent phosphotransferase system (PTS) is a major mechanism used by bacteria for uptake of carbohydrates, particularly hexoses, hexitols, and disaccharides, where the source of energy is from PEP. The PTS consists of two general components, enzyme I (EI) and histidine phosphocarrier protein (HPr), and of membrane-bound sugar specific permeases (enzymes II). Each enzyme II (EII) complex consists of one or two hydrophobic integral membrane domains (domains C and D) and two hydrophilic domains (domains A and B). EII complexes may exist as distinct proteins or as a single multidomain protein. The PTS catalyzes the uptake of carbohydrates and their conversion into their respective phosphoesters during transport. There are four successive phosphoryl transfers in the PTS. Initial autophosphorylation of EI, using PEP as a substrate, is followed by transfer of the phosphoryl group from EI to HPr. EIIA catalyzes the self-phosphoryl transfer from HPr after which the phosphoryl group is transferred to histidine or cysteine residues of EIIB. The sugar is transported through the membrane-bound EIIC and is phosphorylated by the appropriate sugar-specific EIIB.

[Interactions and regulation (reference wiring, genes placed by orthology)]
ptsP activates IT971_00275 [ptsH] by phosphorylation.
IT971_00275 [ptsH] activates IT971_00270 [manXa] by phosphorylation.
IT971_00270 [manXa] is linked to D-Mannose 6-phosphate (relation type not given).
D-Mannose is linked to IT971_00270 [manXa] (relation type not given).
Nitrogen is linked to ptsN (relation type not given).

[Genes]
IT971_00270: mannose PTS system EIIA component [K02793; EC 2.7.1.191]
IT971_00275: phosphocarrier protein HPr [K02784]
ptsP (IT971_00280): phosphoenolpyruvate--protein phosphotransferase [K08483; EC 2.7.3.9]
ptsP (IT971_15725): phosphoenolpyruvate--protein phosphotransferase [K08484; EC 2.7.3.9]
ptsN (IT971_20935): PTS IIA-like nitrogen regulatory protein PtsN [K02806; EC 2.7.1.-]

[Compounds on the reference map, across all species]
Pyruvate; D-Glucose; Ascorbate; Phosphoenolpyruvate; Sucrose; D-Glucose 6-phosphate; D-Fructose; D-Galactose; N-Acetyl-D-glucosamine; D-Mannose; Cellobiose; Maltose; Lactose; D-Mannose 6-phosphate; D-Glucosamine; D-Glucosamine 6-phosphate; D-Fructose 1,6-bisphosphate; N-Acetyl-D-glucosamine 6-phosphate; Mannitol; D-Mannitol 1-phosphate; alpha,alpha'-Trehalose 6-phosphate; Nitrogen; D-Sorbitol; alpha,alpha-Trehalose; D-Fructose 1-phosphate; Sorbitol 6-phosphate; D-Galactose 6-phosphate; N-Acetyl-D-galactosamine; Salicin; Sorbose; Chitobiose; Galactitol; D-Glucoside; D-Galactosamine; N-Acetylmuramate; Sorbose 1-phosphate; Maltose 6'-phosphate; 2-Amino-2-deoxy-D-gluconate; 6-Phospho-beta-D-glucosyl-(1,4)-D-glucose; Lactose 6'-phosphate; Arbutin; Arbutin 6-phosphate; Salicin 6-phosphate; Galactitol 1-phosphate; N-Acetyl-D-galactosamine 6-phosphate; D-Galactosamine 6-phosphate; 2-O-(alpha-D-Mannosyl)-D-glycerate; L-Ascorbate 6-phosphate; Fructoselysine; Fructoselysine 6-phosphate; Sucrose 6-phosphate; N-Acetylmuramic acid 6-phosphate; 2-O-(6-Phospho-alpha-mannosyl)-D-glycerate; D-Glucosaminate-6-phosphate; Glucoselysine; Glucoselysine-6-phosphate; N,N'-Diacetylchitobiose 6'-phosphate

[Related pathways]
Fructose and mannose metabolism
